Xylene degradation in Wolinella succinogenes (strain ATCC 29543 / DSM 1740 / LMG 7466 / NCTC 11488 / FDC 602W)
Subsystem of Path2Models BMID000000141982, a genome-scale metabolic model of Wolinella succinogenes (strain ATCC 29543 / DSM 1740 / LMG 7466 / NCTC 11488 / FDC 602W). It holds 1 reaction and 1 gene.
The model assigns no subsystems; reactions are grouped by the KEGG pathway of their KEGG reaction, so a group may be only a fragment of its pathway. Arrows are two-way because the pipeline did not curate directions.

reaction | equation | compartment | EC | gene rule | PMID
MNXR30526_i: 2-Hydroxy-5-methyl-cis,cis-muconate 2-Oxo-5-methyl-cis-muconate isomerase | 2-Hydroxy-5-methyl-cis,cis-muconate ⇌ 5-methyl-2-oxo-3-hexene-1,6-dioate | intracellular | 5.3.2.- | WS1461 | -